One subsystem of AGORA2 Bacillus amyloliquefaciens FZB42, a genome-scale metabolic model of Bacillus amyloliquefaciens FZB42, version 2.01: 25 reactions and 20 genes.

1. Deoxyribokinase, EC 2.7.1.15
   ATP + 2-deoxy-D-ribose -> 2-deoxy-D-ribose 5-phosphate(2-) + ADP + proton  (cytosol)
   Genes: degS [RBAM_RS16515]

2. 2-Deoxy-D-ribose-5-phosphate acetaldehyde-lyase, EC 4.1.2.4
   2-deoxy-D-ribose 5-phosphate(2-) <-> Acetaldehyde + Glyceraldehyde 3-phosphate  (cytosol)
   Genes: RBAM_RS18210

3. 2-dehydro-3-deoxy-D-gluconate-6-phosphate, EC 4.1.2.14
   2-Dehydro-3-deoxy-D-gluconate 6-phosphate <-> Glyceraldehyde 3-phosphate + Pyruvate  (cytosol)
   Genes: 326423.5.1809_1.peg

4. Transaldolase, EC 2.2.1.2
   Glyceraldehyde 3-phosphate + Sedoheptulose 7-phosphate <-> D-Erythrose 4-phosphate + D-Fructose 6-phosphate  (cytosol)
   Genes: 326423.5.3481_41.peg

5. Sedoheptulose 1,7-bisphosphate D-glyceraldehyde-3-phosphate-lyase, EC 4.1.2.13
   Sedoheptulose 1,7-bisphosphate <-> Dihydroxyacetone phosphate + D-Erythrose 4-phosphate  (cytosol)
   Genes: RBAM_RS17110

6. Transketolase, EC 2.2.1.1
   D-Erythrose 4-phosphate + D-xylulose 5-phosphate(2-) <-> D-Fructose 6-phosphate + Glyceraldehyde 3-phosphate  (cytosol)
   Genes: 326423.5.1780_42.peg

7. Transketolase, EC 2.2.1.1
   alpha-D-Ribose 5-phosphate + D-xylulose 5-phosphate(2-) <-> Glyceraldehyde 3-phosphate + Sedoheptulose 7-phosphate  (cytosol)
   Genes: 326423.5.1780_42.peg

8. ATPSedoheptulose 7-phosphate 1-phosphotransferase, EC 2.7.1.11
   ATP + Sedoheptulose 7-phosphate -> ADP + proton + Sedoheptulose 1,7-bisphosphate  (cytosol)
   Genes: araD [RBAM_RS13075]

9. 2-Deoxy-D-Ribose 1-Phosphate 1, 5-Phosphomutase Ec:5.4.2.7
   2-Deoxy-D-ribose 1-phosphate <-> 2-deoxy-D-ribose 5-phosphate(2-)  (cytosol)
   Genes: resB [RBAM_RS10745]

10. beta-D-Glucose-6-phosphateNADP+ 1-oxoreductase, EC 1.1.1.49
   beta-D-glucose 6-phosphate + Nicotinamide adenine dinucleotide phosphate <-> 6-phospho-D-glucono-1,5-lactone + proton + Nicotinamide adenine dinucleotide phosphate - reduced  (cytosol)
   Genes: 326423.5.2235_46.peg

11. 6-Phosphogluconolactonase, EC 3.1.1.31
   6-phospho-D-glucono-1,5-lactone + Water -> 6-Phospho-D-gluconate + proton  (cytosol)
   Genes: 326423.5.1274_32.peg

12. Phosphogluconate Dehydrogenase, EC 1.1.1.351, 1.1.1.44
   6-Phospho-D-gluconate + Nicotinamide adenine dinucleotide phosphate -> Carbon dioxide + Nicotinamide adenine dinucleotide phosphate - reduced + D-ribulose 5-phosphate(2-)  (cytosol)
   Genes: 326423.5.2236_18.peg

13. Ribulose 5-Phosphate 3-Epimerase, EC 5.1.3.1
   D-ribulose 5-phosphate(2-) <-> D-xylulose 5-phosphate(2-)  (cytosol)
   Genes: RBAM_RS07800

14. Ribose-5-Phosphate Isomerase, EC 5.3.1.6
   alpha-D-Ribose 5-phosphate <-> D-ribulose 5-phosphate(2-)  (cytosol)
   Genes: 326423.5.3460_40.peg

15. glucose 6-phosphate dehydrogenase
   D-Glucose 6-phosphate + Nicotinamide adenine dinucleotide phosphate -> 6-phospho-D-glucono-1,5-lactone + proton + Nicotinamide adenine dinucleotide phosphate - reduced  (cytosol)
   Genes: 326423.5.2235_46.peg

16. beta-D-Glucose:NAD+ 1-oxoreductase, EC 1.1.1.47
   beta D-glucose + Nicotinamide adenine dinucleotide <-> Gluconolactone + proton + Nicotinamide adenine dinucleotide - reduced  (cytosol)
   Genes: 326423.5.275_16.peg or 326423.5.388_16.peg

17. D-Glucono-1,5-lactone lactonohydrolase, EC 3.1.1.17
   Gluconolactone + Water <-> D-gluconate + proton  (cytosol)
   Genes: RBAM_RS15130

18. gluconokinase, EC 2.7.1.12
   ATP + D-gluconate -> 6-Phospho-D-gluconate + ADP + proton  (cytosol)
   Genes: RBAM_RS15690

19. beta-D-Glucose:NADP+ 1-oxoreductase, EC 1.1.1.47
   beta D-glucose + Nicotinamide adenine dinucleotide phosphate <-> Gluconolactone + proton + Nicotinamide adenine dinucleotide phosphate - reduced  (cytosol)
   Genes: 326423.5.275_16.peg or 326423.5.388_16.peg

20. Phosphopentomutase, EC 5.4.2.-, 5.4.2.2, 5.4.2.7
   alpha-D-Ribose 1-phosphate <-> alpha-D-Ribose 5-phosphate  (cytosol)
   Genes: resB [RBAM_RS10745]

21. Phosphoribosylpyrophosphate Synthetase, EC 2.7.6.1
   ATP + alpha-D-Ribose 5-phosphate <-> AMP + proton + 5-Phospho-alpha-D-ribose 1-diphosphate  (cytosol)
   Genes: RBAM_RS00300

22. Ribokinase, EC 2.7.1.15
   ATP + D-ribose -> ADP + proton + alpha-D-Ribose 5-phosphate  (cytosol)
   Genes: degS [RBAM_RS16515]

23. D-Ribulokinase, EC 2.7.1.47
   ATP + D-ribulose -> ADP + proton + D-ribulose 5-phosphate(2-)  (cytosol)
   Genes: RBAM_RS12880

24. L-ribulokinase (L-ribulose), EC 2.7.1.16
   ATP + L-Ribulose -> ADP + proton + L-Ribulose 5-phosphate  (cytosol)
   Genes: RBAM_RS12880

25. Xylulokinase, EC 2.7.1.17
   ATP + D-xylulose -> ADP + proton + D-xylulose 5-phosphate(2-)  (cytosol)
   Genes: RBAM_RS08685

Subsystem: Pentose phosphate pathway